# De Novo Triacylglycerol Biosynthesis TG(19:0/i-22:0/18:0) (SMP0101740, PW102780)

Organism: Mus musculus
Category: Metabolic
Propagated by homology from PW034452

## Reactions and transport
1. NADH + Dihydroxyacetone phosphate + Hydrogen Ion => NAD + Glycerol 3-phosphate; catalyst: Glycerol-3-phosphate dehydrogenase [NAD(+)], cytoplasmic (Gpd1)
2. Nonadecanoyl-CoA + Glycerol 3-phosphate => Coenzyme A + LPA(19:0/0:0); catalyst: Glycerol-3-phosphate acyltransferase 1, mitochondrial (Gpam)
3. Transport: LPA(19:0/0:0) [Mitochondrial Outer Membrane] => LPA(19:0/0:0) [Endoplasmic Reticulum Membrane]
4. Isodocosanoyl-CoA + LPA(19:0/0:0) => Coenzyme A + PA(19:0/i-22:0); catalyst: 1-acyl-sn-glycerol-3-phosphate acyltransferase beta (Agpat2)
5. PA(19:0/i-22:0) + Water => DG(19:0/i-22:0/0:0) + Phosphate; catalyst: Phosphatidate phosphatase LPIN1 (Lpin1)
6. Stearoyl-CoA + DG(19:0/i-22:0/0:0) => Coenzyme A + TG(19:0/i-22:0/18:0); catalyst: Diacylglycerol O-acyltransferase 1 (Dgat1)

## Linked pathways
Glycolysis via Dihydroxyacetone phosphate

## Proteins
Diacylglycerol O-acyltransferase 1 (Dgat1, Q9Z2A7); Glycerol-3-phosphate acyltransferase 1, mitochondrial (Gpam, Q61586); Phosphatidate phosphatase LPIN1 (Lpin1, Q91ZP3); 1-acyl-sn-glycerol-3-phosphate acyltransferase beta (Agpat2, Q8K3K7); Glycerol-3-phosphate dehydrogenase [NAD(+)], cytoplasmic (Gpd1, P13707)

## Metabolites
Coenzyme A; DG(19:0/i-22:0/0:0); Dihydroxyacetone phosphate; Glycerol 3-phosphate; Hydrogen Ion; Isodocosanoyl-CoA; LPA(19:0/0:0); NAD; NADH; Nonadecanoyl-CoA; PA(19:0/i-22:0); Phosphate; Stearoyl-CoA; TG(19:0/i-22:0/18:0); Water

## Summary
A triglyceride (TG, triacylglycerol, TAG, or triacylglyceride) is an ester derived from glycerol and three fatty acids. Triglycerides are the main constituents of body fat in humans and other animals, as well as vegetable fat. They are also present in the blood to enable the bidirectional transference of adipose fat and blood glucose from the liver, and are a major component of human skin oils (Wikipedia). De novo biosynthesis of triglycerides is also known as the phosphatidic acid pathway, and it is mainly associated with the liver and adipose tissue. All membrane-localized enzymes are coloured dark green in the image. First, dihydroxyacetone phosphate (or glycerone phosphate) from glycolysis is used by the cytosolic enzyme glycerol-3-phosphate dehydrogenase [NAD(+)] to synthesize sn-glycerol 3-phosphate. Second, the mitochondrial outer membrane enzyme glycerol-3-phosphate acyltransferase esterifies an acyl-group to the sn-1 position of sn-glycerol 3-phosphate to form 1-acyl-sn-glycerol 3-phosphate (lysophosphatidic acid or LPA). The next three steps are localized to the endoplasmic reticulum membrane. The enzyme 1-acyl-sn-glycerol-3-phosphate acyltransferase converts LPA into phosphatidic acid (1,2-diacyl-sn-glycerol 3-phosphate) by esterifying an acyl-group to the sn-2 position of the glycerol backbone. Next, magnesium-dependent phosphatidate phosphatase catalyzes the conversion of phosphatidic acid into diacylglycerol. Last, the enzyme diacylglycerol O-acyltransferase synthesizes triacylglycerol from diacylglycerol and a fatty acyl-CoA.

## References
PMID 8944226